Phosphatidylinositol signaling system in Saccharomyces cerevisiae S288C
Subsystem of The Consensus Genome-Scale Metabolic Model of Yeast (hongzhonglu/digital_cell_course), a genome-scale metabolic model of Saccharomyces cerevisiae S288C. It holds 4 reactions and 1 gene.

1. 4PP-IP5 pyrophosphorylation to 4,5-PP2-IP4, EC 2.7.4.21
   4-diphospho-1D-myo-inositol pentakisphosphate + ATP + H+ -> 4,5-bis(diphospho)-1D-myo-inositol tetrakisphosphate + ADP  (cytoplasm)
   Genes: KCS1
   Evidence: PMID 17412958
   Note: model.S(601,57) curated (PR #222) | model.S(610,57) curated (PR #222)

2. 5-diphosphoinositol-1,2,3,4,6-pentakisphosphate synthase, EC 2.7.4.21
   ATP + myo-inositol hexakisphosphate -> 5-diphospho-1D-myo-inositol pentakisphosphate + ADP  (cytoplasm)
   Genes: KCS1
   Evidence: PMID 11956213
   KEGG R09087; MetaNetX MNXR101584
   Note: model.S(601,66) curated (PR #222)

3. 6PP-IP5 pyrophosphorylation to 5,6-PP2-IP4, EC 2.7.4.21
   6-diphospho-1D-myo-inositol pentakisphosphate + ATP + H+ -> 5,6-bis(diphospho)-1D-myo-inositol tetrakisphosphate + ADP  (cytoplasm)
   Genes: KCS1
   Evidence: PMID 17412958
   Note: alternative MetaNetX ID MNXR112453 (PR #220) | alternative KEGG ID R08964 (PR #220) | model.S(601,76) curated (PR #222) | model.S(610,76) curated (PR #222)

4. diphosphoinositol-1,3,4,6-tetrakisphosphate synthase, EC 2.7.4.21
   ATP + 2 H+ + myo-inositol 1,3,4,5,6-pentakisphosphate + 2 phosphate -> 5,6-bis(diphospho)-1D-myo-inositol tetrakisphosphate + ADP + 2 H2O  (cytoplasm)
   Genes: KCS1
   Evidence: PMID 11956213
   Note: model.S(601,315) curated (PR #222)